One subsystem of AGORA2 Staphylococcus aureus M0427, a genome-scale metabolic model of Staphylococcus aureus M0427, version 2.01: 10 reactions and 10 genes.

- L-Glutamate 1-semialdehyde <-> 5-Amino-4-oxopentanoate in the cytosol. glutamate-1-semialdehyde aminotransferase (EC 5.4.3.8), encoded by U11_RS12875 or U11_RS11745.
- 2 5-Amino-4-oxopentanoate -> 2 H2O + H+ + Porphobilinogen in the cytosol. Porphobilinogen Synthase (EC 4.2.1.24), encoded by U11_RS11750.
- H2O + 4 Porphobilinogen -> Hydroxymethylbilane + 4 Ammonium in the cytosol. Hydroxymethylbilane Synthase (EC 2.5.1.61, 4.3.1.8), encoded by U11_RS11760.
- Hydroxymethylbilane -> H2O + Uroporphyrinogen III in the cytosol. Uroporphyrinogen-Iii Synthase (EC 4.2.1.75), encoded by U11_RS11755.
- 4 H+ + Uroporphyrinogen III -> 4 CO2 + Coproporphyrinogen III in the cytosol. Uroporphyrinogen Decarboxylase (Uroporphyrinogen Iii) (EC 4.1.1.37), encoded by U11_RS12575.
- Coproporphyrinogen III + 2 H+ + O2 -> 2 CO2 + 2 H2O + Protoporphyrinogen IX in the cytosol. Coproporphyrinogen Oxidase (O2 Required) (EC 1.3.3.3), encoded by U11_RS11345.
- 3 O2 + 2 Protoporphyrinogen IX -> 6 H2O + 2 Protoporphyrin in the cytosol. protoporphyrin hydrolase (EC 1.3.3.4), encoded by U11_RS12565.
- Fe2+ + Protoporphyrin -> 2 H+ + Protoheme in the cytosol. Ferrochelatase, Cytosol, encoded by U11_RS12570.
- Farnesyl diphosphate + H2O + Protoheme -> Heme O + Diphosphate in the cytosol. Heme O synthase (EC 2.5.1.-), encoded by U11_RS09040.
- UroporphyrinogenI + 4 H+ -> 4 CO2 + Coproporphyrinogen I in the cytosol. uroporphyrinogen decarboxylase (uroporphyrinogen I) (EC 4.1.1.37), encoded by U11_RS12575.

Subsystem: Heme synthesis